blankName (saracardoso/Metabolic_Models): Pentose phosphate pathway
Organism: Homo sapiens
29 reactions and 29 genes.

1. MAR04351, EC 5.3.1.6
   ribose-5-phosphate <-> ribulose-5-phosphate  (endoplasmic reticulum)
   Genes: RPIA
   Evidence: PMID 14690456, 14988808, 15234337, 2843500

2. MAR04354, EC 5.4.2.2, 5.4.2.7
   ribose-1-phosphate -> ribose-5-phosphate  (cytosol)
   Genes: PGM1 or PGM2
   Evidence: PMID 14953458, 3023765, 5769188, 8050998 Closed in the default model.

3. MAR04052, EC 2.7.6.1
   ATP + ribose-5-phosphate -> AMP + H+ + PRPP  (cytosol)
   Genes: PRPS2 or PRPS1 or PRPS1L1
   Evidence: PMID 11101685, 7572345

4. MAR04350, EC 2.7.1.15
   ADP + H+ + ribose-5-phosphate <-> ATP + ribose  (cytosol)
   Genes: BABAM2 or RBKS
   Evidence: PMID 13295274, 17618002

5. MAR04841, EC 1.2.1.5
   H+ + NADH + ribose <-> NAD+ + ribitol  (cytosol)
   Genes: ALDH3B1 or ALDH3A1 or ALDH3B2 or ALDH1A3
   Evidence: PMID 15234337

6. MAR04352, EC 5.3.1.6
   ribose-5-phosphate <-> ribulose-5-phosphate  (cytosol)
   Genes: RPIA
   Evidence: PMID 14690456, 14988808, 15234337, 2843500

7. Ribulose 5-Phosphate 3-Epimerase (MAR08992), EC 5.1.3.1
   2 ribulose-5-phosphate <-> 2 D-xylulose-5-phosphate  (cytosol)
   Genes: RPE
   Evidence: PMID 4382012, 13575411

8. MAR04404, EC 2.2.1.1
   D-xylulose-5-phosphate + erythrose-4-phosphate <-> fructose-6-phosphate + GAP  (cytosol)
   Genes: TKTL1 or TKTL2 or TKT
   Evidence: PMID 234468, 2495942, 2843500, 3089282, 5141430, 7115375, 7154948, 9924800

9. MAR04565, EC 2.2.1.2
   GAP + sedoheptulose-7-phosphate <-> erythrose-4-phosphate + fructose-6-phosphate  (cytosol)
   Genes: TALDO1
   Evidence: PMID 8549825

10. MAR04501, EC 2.2.1.1
   D-xylulose-5-phosphate + ribose-5-phosphate <-> GAP + sedoheptulose-7-phosphate  (cytosol)
   Genes: TKTL1 or TKTL2 or TKT
   Evidence: PMID 13385248, 2495942

11. MAR04567, EC 2.7.1.11
   ADP + H+ + sedoheptulose-1,7-bisphosphate <-> ATP + sedoheptulose-7-phosphate  (cytosol)
   Genes: PFKP or PFKL or PFKM
   Evidence: PMID 4084320, 4272358

12. MAR04568, EC 2.7.1.11
   H+ + sedoheptulose-1,7-bisphosphate + UDP <-> sedoheptulose-7-phosphate + UTP  (cytosol)
   Genes: PFKP or PFKL or PFKM
   Evidence: PMID 11945275

13. MAR04477, EC 5.1.3.1
   D-xylulose-5-phosphate -> ribulose-5-phosphate  (cytosol)
   Genes: RPE or RPEL1
   Evidence: PMID 15234337, 234468, 2843500 Closed in the default model.

14. MAR04710, EC 5.4.2.7
   2-deoxy-D-ribose-1-phosphate <-> 2-deoxy-D-ribose-5-phosphate  (cytosol)
   Genes: PGM2 or ST20
   Evidence: PMID 3023765

15. MAR04398, EC 4.1.2.4
   2-deoxy-D-ribose-5-phosphate -> acetaldehyde + GAP  (cytosol)
   Genes: DERA
   Evidence: PMID 4989681, 9226884 Closed in the default model.

16. MAR08074, EC 2.7.1.15
   ATP + deoxyribose -> 2-deoxy-D-ribose-5-phosphate + ADP + H+  (cytosol)
   Genes: BABAM2 or RBKS

17. L-Arabinitol 4-Dehydrogenase (MAR09992), EC 3.1.1.4
   NAD+ + D-Arabitol <-> H+ + L-xylulose + NADH  (cytosol)
   Evidence: PMID 16435225

18. Hydrolysis of Glycylphenylalanine (MAR11413)
   H2O + Glycyl-Phenylalanine -> glycine + phenylalanine  (cytosol) Closed in the default model.

19. MAR04304, EC 1.1.1.49
   glucose-6-phosphate + NADP+ -> glucono-1,5-lactone-6-phosphate + H+ + NADPH  (endoplasmic reticulum)
   Genes: G6PD
   Evidence: PMID 15774558, 16756494, 2753047, 4169027

20. MAR04623, EC 3.1.1.31
   glucono-1,5-lactone-6-phosphate + H2O -> 6-phospho-D-gluconate + H+  (endoplasmic reticulum)
   Genes: H6PD or PGLS
   Evidence: PMID 3858849, 3932573, 6852020, 971315

21. MAR04473, EC 1.1.1.44
   6-phospho-D-gluconate + NADP+ -> CO2 + NADPH + ribulose-5-phosphate  (endoplasmic reticulum)
   Genes: PGD
   Evidence: PMID 12398160, 1504088, 15558954, 16756494, 2753047, 3943305, 6212636, 7194116, 7225115, 7623792

22. MAR08653, EC 3.1.1.31
   glucono-1,5-lactone-6-phosphate + H+ + NADH <-> glucose-6-phosphate + NAD+  (endoplasmic reticulum)
   Genes: H6PD or PGLS

23. MAR04306, EC 1.1.1.49
   glucono-1,5-lactone-6-phosphate + H+ + NADPH -> glucose-6-phosphate + NADP+  (cytosol)
   Genes: G6PD
   Evidence: PMID 15774558, 16756494, 2753047, 4169027 Closed in the default model.

24. Glucose 6-Phosphate Dehydrogenase (MAR08971)
   3 glucose-6-phosphate + 3 NADP+ -> 3 glucono-1,5-lactone-6-phosphate + 3 H+ + 3 NADPH  (cytosol)
   Genes: G6PD
   Evidence: PMID 4382012, 13575411

25. MAR04625, EC 3.1.1.31
   glucono-1,5-lactone-6-phosphate + H2O -> 6-phospho-D-gluconate + H+  (cytosol)
   Genes: H6PD or PGLS
   Evidence: PMID 3858849, 3932573, 6852020, 971315

26. MAR04474, EC 1.1.1.44
   6-phospho-D-gluconate + NADP+ -> CO2 + NADPH + ribulose-5-phosphate  (cytosol)
   Genes: PGD
   Evidence: PMID 12398160, 1504088, 15558954, 16756494, 2753047, 3943305, 6212636, 7194116, 7225115, 7623792

27. MAR04476, EC 2.3.1.57
   6-phospho-D-gluconate + ADP + H+ <-> ATP + D-gluconic acid  (cytosol)
   Genes: SAT1 or SAT2
   Evidence: PMID 10978316

28. Phosphogluconate Dehydrogenase (MAR08973), EC 1.1.1.44
   3 6-phospho-D-gluconate + 3 NADP+ -> 3 CO2 + 3 NADPH + 3 ribulose-5-phosphate  (cytosol)
   Genes: PGD
   Evidence: PMID 4382012, 13575411

29. 6-Phosphogluconolactonase (MAR08985), EC 3.1.1.31
   3 glucono-1,5-lactone-6-phosphate + 3 H2O -> 3 6-phospho-D-gluconate + 3 H+  (cytosol)
   Genes: PGLS
   Evidence: PMID 4382012, 13575411

Genes: PRPS2, PRPS1, PRPS1L1, G6PD, BABAM2, RBKS, RPIA, PGM1, PGM2, DERA, TKTL1, TKTL2, TKT, PGD, SAT1, SAT2, RPE, RPEL1, TALDO1, PFKP, PFKL, PFKM, H6PD, PGLS, ST20, ALDH3B1, ALDH3A1, ALDH3B2, ALDH1A3